Primary bile acid biosynthesis in Lactobacillus crispatus
Subsystem of Lactobacillus crispatus strain UMNLC2 (Tjmoutinho/Lactobacillus), a genome-scale metabolic model of Lactobacillus crispatus. It holds 6 reactions and 2 genes.
The model file names no subsystems; reactions are grouped by the subsystem or pathway that their identifiers have in BiGG, VMH, KEGG or MetaCyc, so a group may be only a fragment of its pathway.

1. chenodeoxycholoyltaurine amidohydrolase (rxn02796_c), EC 3.5.1.24, 3.5.1.74
   H2O + Taurochenodeoxycholate <-> Taurine + Chenodiol  (cytosol)
   Genes: 47770__SBML_DOTBSBML_DOT__peg_._1006

2. Taurocholate amidohydrolase (rxn02015_c), EC 3.5.1.24
   H2O + Taurocholate <-> Taurine + Cholate  (cytosol)
   Genes: 47770__SBML_DOTBSBML_DOT__peg_._1006

3. Glycocholate amidohydrolase (rxn04068_c), EC 3.5.1.24
   H2O + Glycocholate <-> Glycine + Cholate  (cytosol)
   Genes: 47770__SBML_DOTBSBML_DOT__peg_._1006

4. Glycochenodeoxycholate amidohydrolase (rxn02795_c), EC 3.5.1.24
   H2O + Glycochenodeoxycholate <-> Glycine + Chenodiol  (cytosol)
   Genes: 47770__SBML_DOTBSBML_DOT__peg_._1006

5. 3alpha,7alpha,12alpha-trihydroxy-5beta-cholanoyl-CoA:propanoyl-CoA C-acyltransferase (rxn02639_c), EC 2.3.1.176
   Propionyl-CoA + Choloyl-CoA <-> CoA + 3alpha,7alpha,12alpha-Trihydroxy-5beta-24-oxocholestanoyl-CoA  (cytosol)
   Genes: 47770__SBML_DOTBSBML_DOT__peg_._1294

6. Propanoyl-CoA:acetyl-CoA C-acyltransferase (rxn14138_c), EC 2.3.1.176
   Propionyl-CoA + Chenodeoxycholoyl-CoA <-> CoA + 3alpha,7alpha-Dihydroxy-5beta-24-oxocholestanoyl-CoA  (cytosol)
   Genes: 47770__SBML_DOTBSBML_DOT__peg_._1294